Fatty acid synthesis in Cutibacterium acnes HL092PA1
Subsystem of AGORA2 Cutibacterium acnes HL092PA1, a genome-scale metabolic model of Cutibacterium acnes HL092PA1, version 2.01. It holds 117 reactions and 13 genes.

1. 2-methylpropionyl-ACPmalonyl-[acyl-carrier-protein] C-acyltransferase (decarboxylating), EC 2.3.1.41
   2-methylpropionyl-ACP,isobutyryl-ACP + proton + Malonyl-[acyl-carrier protein] -> 4-methyl-3-oxo-pentanoyl-ACP + acyl carrier protein + Carbon dioxide  (cytosol)
   Genes: HMPREF9584_RS04720 and (HMPREF9584_RS04730 or HMPREF9584_RS08355)

2. 4-methyl-3-oxo-pentanoyl-ACPNADP+ oxidoreductase, EC 1.1.1.100
   4-methyl-3-oxo-pentanoyl-ACP + proton + Nicotinamide adenine dinucleotide phosphate - reduced <-> 4-methyl-3-hydroxy-pentanoyl-ACP + Nicotinamide adenine dinucleotide phosphate  (cytosol)
   Genes: HMPREF9584_RS09360 or HMPREF9584_RS08330 or HMPREF9584_RS00675 or HMPREF9584_RS01540

3. 3-methylbutanoyl-ACPmalonyl-[acyl-carrier-protein] C-acyltransferase (decarboxylating), EC 2.3.1.41
   3-methylbutanoyl-ACP,isovaleryl-ACP + proton + Malonyl-[acyl-carrier protein] -> 5-methyl-3-oxo-hexanoyl-ACP + acyl carrier protein + Carbon dioxide  (cytosol)
   Genes: (HMPREF9584_RS04730 or HMPREF9584_RS08355) and HMPREF9584_RS04720

4. 5-methyl-3-oxo-hexanoyl-ACPNADP+ oxidoreductase, EC 1.1.1.100
   5-methyl-3-oxo-hexanoyl-ACP + proton + Nicotinamide adenine dinucleotide phosphate - reduced <-> 5-methyl-3-hydroxy-hexanoyl-ACP + Nicotinamide adenine dinucleotide phosphate  (cytosol)
   Genes: HMPREF9584_RS00675 or HMPREF9584_RS09360 or HMPREF9584_RS08330 or HMPREF9584_RS01540

5. 5-methyl-3-hydroxy-hexanoyl-ACP hydro-lyase, EC 4.2.1.59
   5-methyl-3-hydroxy-hexanoyl-ACP -> 5-methyl-trans-hex-2-enoyl-ACP + Water  (cytosol)

6. 5-methyl-trans-hex-2-enoyl-ACPNAD+ oxidoreductase (A-specific), EC 1.3.1.9
   5-methyl-trans-hex-2-enoyl-ACP + proton + Nicotinamide adenine dinucleotide - reduced -> 5-methyl-hexanoyl-ACP + Nicotinamide adenine dinucleotide  (cytosol)
   Genes: HMPREF9584_RS01545

7. 5-methyl-hexanoyl-ACPmalonyl-[acyl-carrier-protein] C-acyltransferase (decarboxylating), EC 2.3.1.41
   5-methyl-hexanoyl-ACP + proton + Malonyl-[acyl-carrier protein] -> 7-methyl-3-oxo-octanoyl-ACP + acyl carrier protein + Carbon dioxide  (cytosol)
   Genes: HMPREF9584_RS04720 and (HMPREF9584_RS08355 or HMPREF9584_RS04730)

8. 7-methyl-3-oxo-octanoyl-ACPNADP+ oxidoreductase, EC 1.1.1.100
   7-methyl-3-oxo-octanoyl-ACP + proton + Nicotinamide adenine dinucleotide phosphate - reduced <-> 7-methyl-3-hydroxy-octanoyl-ACP + Nicotinamide adenine dinucleotide phosphate  (cytosol)
   Genes: HMPREF9584_RS09360 or HMPREF9584_RS08330 or HMPREF9584_RS00675 or HMPREF9584_RS01540

9. 7-methyl-3-hydroxy-octanoyl-ACP hydro-lyase, EC 4.2.1.59
   7-methyl-3-hydroxy-octanoyl-ACP -> 7-methyl-trans-oct-2-enoyl-ACP + Water  (cytosol)

10. 7-methyl-trans-oct-2-enoyl-ACPNAD+ oxidoreductase (A-specific), EC 1.3.1.9
   7-methyl-trans-oct-2-enoyl-ACP + proton + Nicotinamide adenine dinucleotide - reduced -> 7-methyl-octanoyl-ACP + Nicotinamide adenine dinucleotide  (cytosol)
   Genes: HMPREF9584_RS01545

11. 7-methyl-octanoyl-ACPmalonyl-[acyl-carrier-protein] C-acyltransferase (decarboxylating), EC 2.3.1.41
   7-methyl-octanoyl-ACP + proton + Malonyl-[acyl-carrier protein] -> 9-methyl-3-oxo-decanoyl-ACP + acyl carrier protein + Carbon dioxide  (cytosol)
   Genes: HMPREF9584_RS04720 and (HMPREF9584_RS08355 or HMPREF9584_RS04730)

12. 9-methyl-3-oxo-decanoyl-ACPNADP+ oxidoreductase, EC 1.1.1.100
   9-methyl-3-oxo-decanoyl-ACP + proton + Nicotinamide adenine dinucleotide phosphate - reduced <-> 9-methyl-3-hydroxy-decanoyl-ACP + Nicotinamide adenine dinucleotide phosphate  (cytosol)
   Genes: HMPREF9584_RS01540 or HMPREF9584_RS00675 or HMPREF9584_RS09360 or HMPREF9584_RS08330

13. 9-methyl-3-hydroxy-decanoyl-ACP hydro-lyase, EC 4.2.1.59
   9-methyl-3-hydroxy-decanoyl-ACP -> 9-methyl-trans-dec-2-enoyl-ACP + Water  (cytosol)

14. 9-methyl-trans-dec-2-enoyl-ACPNAD+ oxidoreductase (A-specific), EC 1.3.1.9
   9-methyl-trans-dec-2-enoyl-ACP + proton + Nicotinamide adenine dinucleotide - reduced -> 9-methyl-decanoyl-ACP + Nicotinamide adenine dinucleotide  (cytosol)
   Genes: HMPREF9584_RS01545

15. 9-methyl-decanoyl-ACPmalonyl-[acyl-carrier-protein] C-acyltransferase (decarboxylating), EC 2.3.1.41
   9-methyl-decanoyl-ACP + proton + Malonyl-[acyl-carrier protein] -> 11-methyl-3-oxo-dodecanoyl-ACP + acyl carrier protein + Carbon dioxide  (cytosol)
   Genes: (HMPREF9584_RS04730 or HMPREF9584_RS08355) and HMPREF9584_RS04720

16. 11-methyl-3-oxo-dodecanoyl-ACPNADP+ oxidoreductase, EC 1.1.1.100
   11-methyl-3-oxo-dodecanoyl-ACP + proton + Nicotinamide adenine dinucleotide phosphate - reduced <-> 11-methyl-3-hydroxy-dodecanoyl-ACP + Nicotinamide adenine dinucleotide phosphate  (cytosol)
   Genes: HMPREF9584_RS01540 or HMPREF9584_RS00675 or HMPREF9584_RS09360 or HMPREF9584_RS08330

17. 11-methyl-3-hydroxy-dodecanoyl-ACP hydro-lyase, EC 4.2.1.59
   11-methyl-3-hydroxy-dodecanoyl-ACP -> 11-methyl-trans-dodec-2-enoyl-ACP + Water  (cytosol)

18. 11-methyl-trans-dodec-2-enoyl-ACPNAD+ oxidoreductase (A-specific), EC 1.3.1.9
   11-methyl-trans-dodec-2-enoyl-ACP + proton + Nicotinamide adenine dinucleotide - reduced -> 11-methyl-dodecanoyl-ACP + Nicotinamide adenine dinucleotide  (cytosol)
   Genes: HMPREF9584_RS01545

19. 11-methyl-dodecanoyl-ACPmalonyl-[acyl-carrier-protein] C-acyltransferase (decarboxylating), EC 2.3.1.41
   11-methyl-dodecanoyl-ACP + proton + Malonyl-[acyl-carrier protein] -> 13-methyl-3-oxo-tetra-decanoyl-ACP + acyl carrier protein + Carbon dioxide  (cytosol)
   Genes: (HMPREF9584_RS04730 or HMPREF9584_RS08355) and HMPREF9584_RS04720

20. 13-methyl-3-oxo-tetra-decanoyl-ACPNADP+ oxidoreductase, EC 1.1.1.100
   13-methyl-3-oxo-tetra-decanoyl-ACP + proton + Nicotinamide adenine dinucleotide phosphate - reduced <-> 13-methyl-3-hydroxy-tetra-decanoyl-ACP + Nicotinamide adenine dinucleotide phosphate  (cytosol)
   Genes: HMPREF9584_RS00675 or HMPREF9584_RS09360 or HMPREF9584_RS08330 or HMPREF9584_RS01540

21. 13-methyl-3-hydroxy-tetra-decanoyl-ACP hydro-lyase, EC 4.2.1.59
   13-methyl-3-hydroxy-tetra-decanoyl-ACP -> 13-methyl-trans-tetra-dec-2-enoyl-ACP + Water  (cytosol)

22. 13-methyl-trans-tetra-dec-2-enoyl-ACPNAD+ oxidoreductase (A-specific), EC 1.3.1.9
   13-methyl-trans-tetra-dec-2-enoyl-ACP + proton + Nicotinamide adenine dinucleotide - reduced -> 13-methyl-tetra-decanoyl-ACP + Nicotinamide adenine dinucleotide  (cytosol)
   Genes: HMPREF9584_RS01545

23. 13-methyl-tetra-decanoyl-ACPmalonyl-[acyl-carrier-protein] C-acyltransferase (decarboxylating), EC 2.3.1.41
   13-methyl-tetra-decanoyl-ACP + proton + Malonyl-[acyl-carrier protein] -> 15-methyl-3-oxo-hexa-decanoyl-ACP + acyl carrier protein + Carbon dioxide  (cytosol)
   Genes: HMPREF9584_RS04720 and (HMPREF9584_RS04730 or HMPREF9584_RS08355)

24. 15-methyl-3-oxo-hexa-decanoyl-ACPNADP+ oxidoreductase, EC 1.1.1.100
   15-methyl-3-oxo-hexa-decanoyl-ACP + proton + Nicotinamide adenine dinucleotide phosphate - reduced <-> 15-methyl-3-hydroxy-hexa-decanoyl-ACP + Nicotinamide adenine dinucleotide phosphate  (cytosol)
   Genes: HMPREF9584_RS01540 or HMPREF9584_RS00675 or HMPREF9584_RS09360 or HMPREF9584_RS08330

25. 15-methyl-3-hydroxy-hexa-decanoyl-ACP hydro-lyase, EC 4.2.1.59
   15-methyl-3-hydroxy-hexa-decanoyl-ACP -> 15-methyl-trans-hexa-dec-2-enoyl-ACP + Water  (cytosol)

26. 15-methyl-trans-hexa-dec-2-enoyl-ACPNAD+ oxidoreductase (A-specific), EC 1.3.1.9
   15-methyl-trans-hexa-dec-2-enoyl-ACP + proton + Nicotinamide adenine dinucleotide - reduced -> 15-methyl-hexa-decanoyl-ACP + Nicotinamide adenine dinucleotide  (cytosol)
   Genes: HMPREF9584_RS01545

27. 4-methyl-3-oxo-hexanoyl-ACPmalonyl-[acyl-carrier-protein] C-acyltransferase (decarboxylating), EC 2.3.1.41
   2-methylbutanoyl-ACP,2-methylbutyryl-ACP + proton + Malonyl-[acyl-carrier protein] -> 4-methyl-3-oxo-hexanoyl-ACP + acyl carrier protein + Carbon dioxide  (cytosol)
   Genes: (HMPREF9584_RS08355 or HMPREF9584_RS04730) and HMPREF9584_RS04720

28. 4-methyl-3-oxo-hexanoyl-ACPNADP+ oxidoreductase, EC 1.1.1.100
   4-methyl-3-oxo-hexanoyl-ACP + proton + Nicotinamide adenine dinucleotide phosphate - reduced <-> 4-methyl-3-hydroxy-hexanoyl-ACP + Nicotinamide adenine dinucleotide phosphate  (cytosol)
   Genes: HMPREF9584_RS01540 or HMPREF9584_RS08330 or HMPREF9584_RS09360 or HMPREF9584_RS00675

29. 4-methyl-3-hydroxy-hexanoyl-ACP hydro-lyase, EC 4.2.1.59
   4-methyl-3-hydroxy-hexanoyl-ACP -> 4-methyl-trans-hex-2-enoyl-ACP + Water  (cytosol)

30. 4-methyl-trans-hex-2-enoyl-ACPNAD+ oxidoreductase (A-specific), EC 1.3.1.9
   4-methyl-trans-hex-2-enoyl-ACP + proton + Nicotinamide adenine dinucleotide - reduced -> 4-methyl-hexanoyl-ACP + Nicotinamide adenine dinucleotide  (cytosol)
   Genes: HMPREF9584_RS01545

31. 4-methyl-hexanoyl-ACPmalonyl-[acyl-carrier-protein] C-acyltransferase (decarboxylating), EC 2.3.1.41
   4-methyl-hexanoyl-ACP + proton + Malonyl-[acyl-carrier protein] -> 6-methyl-3-oxo-octanoyl-ACP + acyl carrier protein + Carbon dioxide  (cytosol)
   Genes: (HMPREF9584_RS08355 or HMPREF9584_RS04730) and HMPREF9584_RS04720

32. 6-methyl-3-oxo-octanoyl-ACPNADP+ oxidoreductase, EC 1.1.1.100
   6-methyl-3-oxo-octanoyl-ACP + proton + Nicotinamide adenine dinucleotide phosphate - reduced <-> 6-methyl-3-hydroxy-octanoyl-ACP + Nicotinamide adenine dinucleotide phosphate  (cytosol)
   Genes: HMPREF9584_RS00675 or HMPREF9584_RS09360 or HMPREF9584_RS08330 or HMPREF9584_RS01540

33. 6-methyl-3-hydroxy-octanoyl-ACP hydro-lyase, EC 4.2.1.59
   6-methyl-3-hydroxy-octanoyl-ACP -> 6-methyl-trans-oct-2-enoyl-ACP + Water  (cytosol)

34. 6-methyl-trans-oct-2-enoyl-ACPNAD+ oxidoreductase (A-specific), EC 1.3.1.9
   6-methyl-trans-oct-2-enoyl-ACP + proton + Nicotinamide adenine dinucleotide - reduced -> 6-methyl-octanoyl-ACP + Nicotinamide adenine dinucleotide  (cytosol)
   Genes: HMPREF9584_RS01545

35. 6-methyl-octanoyl-ACPmalonyl-[acyl-carrier-protein] C-acyltransferase (decarboxylating), EC 2.3.1.41
   6-methyl-octanoyl-ACP + proton + Malonyl-[acyl-carrier protein] -> 8-methyl-3-oxo-decanoyl-ACP + acyl carrier protein + Carbon dioxide  (cytosol)
   Genes: (HMPREF9584_RS04730 or HMPREF9584_RS08355) and HMPREF9584_RS04720

36. 8-methyl-3-oxo-decanoyl-ACPNADP+ oxidoreductase, EC 1.1.1.100
   8-methyl-3-oxo-decanoyl-ACP + proton + Nicotinamide adenine dinucleotide phosphate - reduced <-> 8-methyl-3-hydroxy-decanoyl-ACP + Nicotinamide adenine dinucleotide phosphate  (cytosol)
   Genes: HMPREF9584_RS01540 or HMPREF9584_RS08330 or HMPREF9584_RS09360 or HMPREF9584_RS00675

37. 8-methyl-3-hydroxy-decanoyl-ACP hydro-lyase, EC 4.2.1.59
   8-methyl-3-hydroxy-decanoyl-ACP -> 8-methyl-trans-dec-2-enoyl-ACP + Water  (cytosol)

38. 8-methyl-trans-dec-2-enoyl-ACPNAD+ oxidoreductase (A-specific), EC 1.3.1.9
   8-methyl-trans-dec-2-enoyl-ACP + proton + Nicotinamide adenine dinucleotide - reduced -> 8-methyl-decanoyl-ACP + Nicotinamide adenine dinucleotide  (cytosol)
   Genes: HMPREF9584_RS01545

39. 8-methyl-decanoyl-ACPmalonyl-[acyl-carrier-protein] C-acyltransferase (decarboxylating), EC 2.3.1.41
   8-methyl-decanoyl-ACP + proton + Malonyl-[acyl-carrier protein] -> 10-methyl-3-oxo-dodecanoyl-ACP + acyl carrier protein + Carbon dioxide  (cytosol)
   Genes: (HMPREF9584_RS08355 or HMPREF9584_RS04730) and HMPREF9584_RS04720

40. 10-methyl-3-oxo-dodecanoyl-ACPNADP+ oxidoreductase, EC 1.1.1.100
   10-methyl-3-oxo-dodecanoyl-ACP + proton + Nicotinamide adenine dinucleotide phosphate - reduced <-> 10-methyl-3-hydroxy-dodecanoyl-ACP + Nicotinamide adenine dinucleotide phosphate  (cytosol)
   Genes: HMPREF9584_RS08330 or HMPREF9584_RS09360 or HMPREF9584_RS00675 or HMPREF9584_RS01540

41. 10-methyl-3-hydroxy-dodecanoyl-ACP hydro-lyase, EC 4.2.1.59
   10-methyl-3-hydroxy-dodecanoyl-ACP -> 10-methyl-trans-dodec-2-enoyl-ACP + Water  (cytosol)

42. 10-methyl-trans-dodec-2-enoyl-ACPNAD+ oxidoreductase (A-specific), EC 1.3.1.9
   10-methyl-trans-dodec-2-enoyl-ACP + proton + Nicotinamide adenine dinucleotide - reduced -> 10-methyl-dodecanoyl-ACP + Nicotinamide adenine dinucleotide  (cytosol)
   Genes: HMPREF9584_RS01545

43. 10-methyl-dodecanoyl-ACPmalonyl-[acyl-carrier-protein] C-acyltransferase (decarboxylating), EC 2.3.1.41
   10-methyl-dodecanoyl-ACP + proton + Malonyl-[acyl-carrier protein] -> 12-methyl-3-oxo-tetra-decanoyl-ACP + acyl carrier protein + Carbon dioxide  (cytosol)
   Genes: (HMPREF9584_RS04730 or HMPREF9584_RS08355) and HMPREF9584_RS04720

44. 12-methyl-3-oxo-tetra-decanoyl-ACPNADP+ oxidoreductase, EC 1.1.1.100
   12-methyl-3-oxo-tetra-decanoyl-ACP + proton + Nicotinamide adenine dinucleotide phosphate - reduced <-> 12-methyl-3-hydroxy-tetra-decanoyl-ACP + Nicotinamide adenine dinucleotide phosphate  (cytosol)
   Genes: HMPREF9584_RS09360 or HMPREF9584_RS08330 or HMPREF9584_RS00675 or HMPREF9584_RS01540

45. 12-methyl-3-hydroxy-tetra-decanoyl-ACP hydro-lyase, EC 4.2.1.59
   12-methyl-3-hydroxy-tetra-decanoyl-ACP -> 12-methyl-trans-tetra-dec-2-enoyl-ACP + Water  (cytosol)

46. 12-methyl-trans-tetra-dec-2-enoyl-ACPNAD+ oxidoreductase (A-specific), EC 1.3.1.9
   12-methyl-trans-tetra-dec-2-enoyl-ACP + proton + Nicotinamide adenine dinucleotide - reduced -> 12-methyl-tetra-decanoyl-ACP + Nicotinamide adenine dinucleotide  (cytosol)
   Genes: HMPREF9584_RS01545

47. 12-methyl-tetra-decanoyl-ACPmalonyl-[acyl-carrier-protein] C-acyltransferase (decarboxylating), EC 2.3.1.41
   12-methyl-tetra-decanoyl-ACP + proton + Malonyl-[acyl-carrier protein] -> 14-methyl-3-oxo-hexa-decanoyl-ACP + acyl carrier protein + Carbon dioxide  (cytosol)
   Genes: (HMPREF9584_RS08355 or HMPREF9584_RS04730) and HMPREF9584_RS04720

48. 14-methyl-3-oxo-hexa-decanoyl-ACPNADP+ oxidoreductase, EC 1.1.1.100
   14-methyl-3-oxo-hexa-decanoyl-ACP + proton + Nicotinamide adenine dinucleotide phosphate - reduced <-> 14-methyl-3-hydroxy-hexa-decanoyl-ACP + Nicotinamide adenine dinucleotide phosphate  (cytosol)
   Genes: HMPREF9584_RS01540 or HMPREF9584_RS00675 or HMPREF9584_RS09360 or HMPREF9584_RS08330

49. 14-methyl-3-hydroxy-hexa-decanoyl-ACP hydro-lyase, EC 4.2.1.59
   14-methyl-3-hydroxy-hexa-decanoyl-ACP -> 14-methyl-trans-hexa-dec-2-enoyl-ACP + Water  (cytosol)

50. 14-methyl-trans-hexa-dec-2-enoyl-ACPNAD+ oxidoreductase (A-specific), EC 1.3.1.9
   14-methyl-trans-hexa-dec-2-enoyl-ACP + proton + Nicotinamide adenine dinucleotide - reduced -> 14-methyl-hexa-decanoyl-ACP + Nicotinamide adenine dinucleotide  (cytosol)
   Genes: HMPREF9584_RS01545

51. 10-methyl-trans-undec-2-enoyl-ACPNAD+ oxidoreductase (A-specific), EC 1.3.1.9
   10-methyl-trans-undec-2-enoyl-ACP + proton + Nicotinamide adenine dinucleotide - reduced -> 10-methyl-undecanoyl-ACP + Nicotinamide adenine dinucleotide  (cytosol)
   Genes: HMPREF9584_RS01545

52. 10-methyl-undecanoyl-ACPmalonyl-[acyl-carrier-protein] C-acyltransferase (decarboxylating), EC 2.3.1.41
   10-methyl-undecanoyl-ACP + proton + Malonyl-[acyl-carrier protein] -> 12-methyl-3-oxo-tridecanoyl-ACP + acyl carrier protein + Carbon dioxide  (cytosol)
   Genes: (HMPREF9584_RS08355 or HMPREF9584_RS04730) and HMPREF9584_RS04720

53. 12-methyl-3-oxo-tridecanoyl-ACPNADP+ oxidoreductase, EC 1.1.1.100
   12-methyl-3-oxo-tridecanoyl-ACP + proton + Nicotinamide adenine dinucleotide phosphate - reduced <-> 12-methyl-3-hydroxy-tridecanoyl-ACP + Nicotinamide adenine dinucleotide phosphate  (cytosol)
   Genes: HMPREF9584_RS00675 or HMPREF9584_RS09360 or HMPREF9584_RS08330 or HMPREF9584_RS01540

54. 12-methyl-trans-tridec-2-enoyl-ACPNAD+ oxidoreductase (A-specific), EC 1.3.1.9
   12-methyl-trans-tridec-2-enoyl-ACP + proton + Nicotinamide adenine dinucleotide - reduced -> 12-methyl-tridecanoyl-ACP + Nicotinamide adenine dinucleotide  (cytosol)
   Genes: HMPREF9584_RS01545

55. 12-methyl-tridecanoyl-ACPmalonyl-[acyl-carrier-protein] C-acyltransferase (decarboxylating), EC 2.3.1.41
   12-methyl-tridecanoyl-ACP + proton + Malonyl-[acyl-carrier protein] -> 14-methyl-3-oxo-pentadecanoyl-ACP + acyl carrier protein + Carbon dioxide  (cytosol)
   Genes: (HMPREF9584_RS04730 or HMPREF9584_RS08355) and HMPREF9584_RS04720

56. 14-methyl-3-oxo-pentadecanoyl-ACPNADP+ oxidoreductase, EC 1.1.1.100
   14-methyl-3-oxo-pentadecanoyl-ACP + proton + Nicotinamide adenine dinucleotide phosphate - reduced <-> 14-methyl-3-hydroxy-pentadecanoyl-ACP + Nicotinamide adenine dinucleotide phosphate  (cytosol)
   Genes: HMPREF9584_RS01540 or HMPREF9584_RS09360 or HMPREF9584_RS08330 or HMPREF9584_RS00675

57. 14-methyl-trans-pentadec-2-enoyl-ACPNAD+ oxidoreductase (A-specific), EC 1.3.1.9
   14-methyl-trans-pentadec-2-enoyl-ACP + proton + Nicotinamide adenine dinucleotide - reduced -> 14-methyl-pentadecanoyl-ACP + Nicotinamide adenine dinucleotide  (cytosol)
   Genes: HMPREF9584_RS01545

58. 4-methyl-trans-pent-2-enoyl-ACPNAD+ oxidoreductase (A-specific), EC 1.3.1.9
   4-methyl-trans-pent-2-enoyl-ACP + proton + Nicotinamide adenine dinucleotide - reduced -> 4-methyl-pentanoyl-ACP + Nicotinamide adenine dinucleotide  (cytosol)
   Genes: HMPREF9584_RS01545

59. 4-methyl-pentanoyl-ACPmalonyl-[acyl-carrier-protein] C-acyltransferase (decarboxylating), EC 2.3.1.41
   4-methyl-pentanoyl-ACP + proton + Malonyl-[acyl-carrier protein] -> 6-methyl-3-oxo-heptanoyl-ACP + acyl carrier protein + Carbon dioxide  (cytosol)
   Genes: HMPREF9584_RS04720 and (HMPREF9584_RS08355 or HMPREF9584_RS04730)

60. 6-methyl-3-oxo-heptanoyl-ACPNADP+ oxidoreductase, EC 1.1.1.100
   6-methyl-3-oxo-heptanoyl-ACP + proton + Nicotinamide adenine dinucleotide phosphate - reduced <-> 6-methyl-3-hydroxy-heptanoyl-ACP + Nicotinamide adenine dinucleotide phosphate  (cytosol)
   Genes: HMPREF9584_RS08330 or HMPREF9584_RS09360 or HMPREF9584_RS00675 or HMPREF9584_RS01540

61. 6-methyl-trans-hept-2-enoyl-ACPNAD+ oxidoreductase (A-specific), EC 1.3.1.9
   6-methyl-trans-hept-2-enoyl-ACP + proton + Nicotinamide adenine dinucleotide - reduced -> 6-methyl-heptanoyl-ACP + Nicotinamide adenine dinucleotide  (cytosol)
   Genes: HMPREF9584_RS01545

62. 6-methyl-heptanoyl-ACPmalonyl-[acyl-carrier-protein] C-acyltransferase (decarboxylating), EC 2.3.1.41
   6-methyl-heptanoyl-ACP + proton + Malonyl-[acyl-carrier protein] -> 8-methyl-3-oxo-nonanoyl-ACP + acyl carrier protein + Carbon dioxide  (cytosol)
   Genes: HMPREF9584_RS04720 and (HMPREF9584_RS04730 or HMPREF9584_RS08355)

63. 8-methyl-3-oxo-nonanoyl-ACPNADP+ oxidoreductase, EC 1.1.1.100
   8-methyl-3-oxo-nonanoyl-ACP + proton + Nicotinamide adenine dinucleotide phosphate - reduced <-> 8-methyl-3-hydroxy-nonanoyl-ACP + Nicotinamide adenine dinucleotide phosphate  (cytosol)
   Genes: HMPREF9584_RS00675 or HMPREF9584_RS09360 or HMPREF9584_RS08330 or HMPREF9584_RS01540

64. 8-methyl-trans-non-2-enoyl-ACPNAD+ oxidoreductase (A-specific), EC 1.3.1.9
   8-methyl-trans-non-2-enoyl-ACP + proton + Nicotinamide adenine dinucleotide - reduced -> 8-methyl-nonanoyl-ACP + Nicotinamide adenine dinucleotide  (cytosol)
   Genes: HMPREF9584_RS01545

65. 8-methyl-nonanoyl-ACPmalonyl-[acyl-carrier-protein] C-acyltransferase (decarboxylating), EC 2.3.1.41
   8-methyl-nonanoyl-ACP + proton + Malonyl-[acyl-carrier protein] -> 10-methyl-3-oxo-undecanoyl-ACP + acyl carrier protein + Carbon dioxide  (cytosol)
   Genes: HMPREF9584_RS04720 and (HMPREF9584_RS04730 or HMPREF9584_RS08355)

66. 10-methyl-3-oxo-undecanoyl-ACPNADP+ oxidoreductase, EC 1.1.1.100
   10-methyl-3-oxo-undecanoyl-ACP + proton + Nicotinamide adenine dinucleotide phosphate - reduced <-> 10-methyl-3-hydroxy-undecanoyl-ACP + Nicotinamide adenine dinucleotide phosphate  (cytosol)
   Genes: HMPREF9584_RS00675 or HMPREF9584_RS08330 or HMPREF9584_RS09360 or HMPREF9584_RS01540

67. 3-hydroxyacyl-CoA dehydratase (3-hydroxybutanoyl-CoA), EC 4.2.1.17
   (S)-3-hydroxybutanoyl-CoA(4-) <-> crotonoyl-CoA(4-) + Water  (cytosol)
   Genes: WP_002515985.1

68. 3-hydroxyacyl-CoA dehydratase (3-hydroxyisobutyryl-CoA), EC 4.2.1.17
   2-Methylprop-2-enoyl-CoA + Water -> (S)-3-Hydroxyisobutyryl-CoA  (cytosol)
   Genes: WP_002515985.1

69. 3-hydroxyacyl-CoA dehydratase (3-hydroxyoctanoyl-CoA), EC 4.2.1.17
   (S)-3-Hydroxyoctanoyl-CoA <-> Water + trans-Oct-2-enoyl-CoA  (cytosol)
   Genes: WP_002515985.1

70. 3-hydroxyacyl-CoA dehydratase (3-hydroxydecanoyl-CoA), EC 4.2.1.17
   (S)-3-Hydroxydecanoyl-CoA <-> trans-Dec-2-enoyl-CoA + Water  (cytosol)
   Genes: WP_002515985.1

71. 3-hydroxyacyl-CoA dehydratase (3-hydroxydodecanoyl-CoA), EC 4.2.1.17
   (S)-3-Hydroxydodecanoyl-CoA <-> trans-Dodec-2-enoyl-CoA + Water  (cytosol)
   Genes: WP_002515985.1

72. 3-hydroxyacyl-CoA dehydratase (3-hydroxytetradecanoyl-CoA), EC 4.2.1.17
   (S)-3-Hydroxytetradecanoyl-CoA <-> Water + trans-Tetradec-2-enoyl-CoA  (cytosol)
   Genes: WP_002515985.1

73. 3-hydroxyacyl-CoA dehydratase (3-hydroxyhexadecanoyl-CoA), EC 4.2.1.17
   (S)-3-Hydroxyhexadecanoyl-CoA <-> Water + trans-Hexadec-2-enoyl-CoA  (cytosol)
   Genes: WP_002515985.1

74. 2-Methylprop-2-enoyl-CoA (2-Methylbut-2-enoyl-CoA), EC 4.2.1.17
   2-methylcrotonoyl-CoA(4-) + Water <-> (2S,3S)-3-hydroxy-2-methylbutanoyl-CoA(4-)  (cytosol)
   Genes: WP_002515985.1

75. Fatty-Acid- Coenzyme A Ligase (Tetradecanoate), EC 6.2.1.3
   ATP + Coenzyme A + tetradecanoate (n-C14:0) -> AMP + Diphosphate + Tetradecanoyl-CoA (n-C14:0CoA)  (cytosol)
   Genes: HMPREF9584_RS01090 or HMPREF9584_RS08300 or HMPREF9584_RS01220 or HMPREF9584_RS08000

76. C160 Fatty Acid Activation, EC 6.2.1.3
   ATP + Coenzyme A + Hexadecanoate (n-C16:0) -> AMP + Palmitoyl-CoA (n-C16:0CoA) + Diphosphate  (cytosol)
   Genes: HMPREF9584_RS01090 or HMPREF9584_RS08300 or HMPREF9584_RS08000 or HMPREF9584_RS01220

77. Fatty-Acid- Coenzyme A Ligase (Hexadecenoate)
   ATP + Coenzyme A + Hexadecenoate (n-C16:1) <-> AMP + Hexadecenoyl-CoA (n-C16:1CoA) + Diphosphate  (cytosol)
   Genes: HMPREF9584_RS08300 or HMPREF9584_RS01090 or HMPREF9584_RS08000 or HMPREF9584_RS01220

78. C180 Fatty Acid Activation, EC 6.2.1.3
   ATP + Coenzyme A + octadecanoate (n-C18:0) -> AMP + Diphosphate + Stearoyl-CoA (n-C18:0CoA)  (cytosol)
   Genes: HMPREF9584_RS01090 or HMPREF9584_RS08300 or HMPREF9584_RS08000 or HMPREF9584_RS01220

79. C181 Fatty Acid Activation, EC 6.2.1.3
   ATP + Coenzyme A + octadecenoate (n-C18:1) -> AMP + Octadecenoyl-CoA (n-C18:1CoA) + Diphosphate  (cytosol)
   Genes: HMPREF9584_RS01220 or HMPREF9584_RS08000 or HMPREF9584_RS01090 or HMPREF9584_RS08300

80. fatty-acid--CoA ligase (ANTEISO15), EC 6.2.1.3
   ATP + Coenzyme A + Fatty acid (Anteiso-C15:0) <-> fa4coa,Anteiso-C15:0 CoA Anteisopentadecanoyl-CoA + AMP + Diphosphate  (cytosol)
   Genes: HMPREF9584_RS08300 or HMPREF9584_RS01090 or HMPREF9584_RS08000 or HMPREF9584_RS01220

81. fatty-acid--CoA ligase (ANTEISO17), EC 6.2.1.3
   ATP + Coenzyme A + Fatty acid (Anteiso-C17:0) <-> fa12coa,Anteiso-C17:0 CoA Anteisoheptadecanoyl-CoA + AMP + Diphosphate  (cytosol)
   Genes: HMPREF9584_RS08300 or HMPREF9584_RS01090 or HMPREF9584_RS08000 or HMPREF9584_RS01220

82. fatty-acid--CoA ligase (ISO14), EC 6.2.1.3
   ATP + Coenzyme A + Fatty acid (Iso-C14:0) <-> AMP + fa1coa,Iso-C14:0 CoA Isotetradecanoyl-CoA + Diphosphate  (cytosol)
   Genes: HMPREF9584_RS01090 or HMPREF9584_RS08300 or HMPREF9584_RS08000 or HMPREF9584_RS01220

83. fatty-acid--CoA ligase (ISO15), EC 6.2.1.3
   ATP + Coenzyme A + Fatty acid (Iso-C15:0) <-> AMP + fa3coa,Iso-C15:0 CoA Isopentadecanoyl-CoA + Diphosphate  (cytosol)
   Genes: HMPREF9584_RS01220 or HMPREF9584_RS08000 or HMPREF9584_RS08300 or HMPREF9584_RS01090

84. fatty-acid--CoA ligase (ISO16), EC 6.2.1.3
   ATP + Coenzyme A + Fatty acid (iso-C16:0) <-> AMP + fa6coa,Iso-C16:0 CoA Isohexadecanoyl-CoA + Diphosphate  (cytosol)
   Genes: HMPREF9584_RS08000 or HMPREF9584_RS01220 or HMPREF9584_RS08300 or HMPREF9584_RS01090

85. fatty-acid--CoA ligase (ISO17), EC 6.2.1.3
   ATP + Coenzyme A + Fatty acid (Iso-C17:0) <-> AMP + fa11coa, Iso-C17:0 CoA Isoheptadecanoyl-CoA + Diphosphate  (cytosol)
   Genes: HMPREF9584_RS08000 or HMPREF9584_RS01220 or HMPREF9584_RS08300 or HMPREF9584_RS01090

86. beta-ketoacyl-ACP synthase, EC 2.3.1.41
   Acetyl-ACP + proton + Malonyl-[acyl-carrier protein] -> acyl carrier protein + Acetoacetyl-ACP + Carbon dioxide  (cytosol)
   Genes: HMPREF9584_RS04720 and (HMPREF9584_RS08355 or HMPREF9584_RS04730)

87. 3-oxoacyl-[acyl-carrier-protein] reductase (n-C4:0), EC 1.1.1.100
   Acetoacetyl-ACP + proton + Nicotinamide adenine dinucleotide phosphate - reduced <-> (3R)-3-Hydroxyacyl-[acyl-carrier protein] + Nicotinamide adenine dinucleotide phosphate  (cytosol)
   Genes: HMPREF9584_RS01540 or HMPREF9584_RS08330 or HMPREF9584_RS09360 or HMPREF9584_RS00675

88. 3-hydroxyacyl-[acyl-carrier-protein] dehydratase (n-C4:0), EC 4.2.1.59
   (3R)-3-Hydroxyacyl-[acyl-carrier protein] -> But-2-enoyl-[acyl-carrier protein] + Water  (cytosol)

89. enoyl-[acyl-carrier-protein] reductase (NADH) (n-C4:0), EC 1.3.1.9
   But-2-enoyl-[acyl-carrier protein] + proton + Nicotinamide adenine dinucleotide - reduced -> Butyryl-ACP (n-C4:0ACP) + Nicotinamide adenine dinucleotide  (cytosol)
   Genes: HMPREF9584_RS01545

90. 3-oxoacyl-[acyl-carrier-protein] synthase (n-C6:0), EC 2.3.1.41
   Butyryl-ACP (n-C4:0ACP) + proton + Malonyl-[acyl-carrier protein] -> 3-Oxohexanoyl-[acyl-carrier protein] + acyl carrier protein + Carbon dioxide  (cytosol)
   Genes: (HMPREF9584_RS08355 or HMPREF9584_RS04730) and HMPREF9584_RS04720

91. 3-oxoacyl-[acyl-carrier-protein] reductase (n-C6:0), EC 1.1.1.100
   3-Oxohexanoyl-[acyl-carrier protein] + proton + Nicotinamide adenine dinucleotide phosphate - reduced <-> (R)-3-Hydroxyhexanoyl-[acyl-carrier protein] + Nicotinamide adenine dinucleotide phosphate  (cytosol)
   Genes: HMPREF9584_RS01540 or HMPREF9584_RS08330 or HMPREF9584_RS09360 or HMPREF9584_RS00675

92. 3-hydroxyacyl-[acyl-carrier-protein] dehydratase (n-C6:0), EC 4.2.1.59
   (R)-3-Hydroxyhexanoyl-[acyl-carrier protein] -> Water + trans-Hex-2-enoyl-[acyl-carrier protein]  (cytosol)

93. enoyl-[acyl-carrier-protein] reductase (NADH) (n-C6:0), EC 1.3.1.9
   proton + Nicotinamide adenine dinucleotide - reduced + trans-Hex-2-enoyl-[acyl-carrier protein] -> Hexanoyl-ACP (n-C6:0ACP) + Nicotinamide adenine dinucleotide  (cytosol)
   Genes: HMPREF9584_RS01545

94. 3-oxoacyl-[acyl-carrier-protein] synthase (n-C8:0), EC 2.3.1.41
   proton + Hexanoyl-ACP (n-C6:0ACP) + Malonyl-[acyl-carrier protein] -> 3-Oxooctanoyl-[acyl-carrier protein] + acyl carrier protein + Carbon dioxide  (cytosol)
   Genes: (HMPREF9584_RS04730 or HMPREF9584_RS08355) and HMPREF9584_RS04720

95. 3-oxoacyl-[acyl-carrier-protein] reductase (n-C8:0), EC 1.1.1.100
   3-Oxooctanoyl-[acyl-carrier protein] + proton + Nicotinamide adenine dinucleotide phosphate - reduced <-> (R)-3-Hydroxyoctanoyl-[acyl-carrier protein] + Nicotinamide adenine dinucleotide phosphate  (cytosol)
   Genes: HMPREF9584_RS00675 or HMPREF9584_RS08330 or HMPREF9584_RS09360 or HMPREF9584_RS01540

96. 3-hydroxyacyl-[acyl-carrier-protein] dehydratase (n-C8:0), EC 4.2.1.59
   (R)-3-Hydroxyoctanoyl-[acyl-carrier protein] -> Water + trans-Oct-2-enoyl-[acyl-carrier protein]  (cytosol)

97. enoyl-[acyl-carrier-protein] reductase (NADH) (n-C8:0), EC 1.3.1.9
   proton + Nicotinamide adenine dinucleotide - reduced + trans-Oct-2-enoyl-[acyl-carrier protein] -> Nicotinamide adenine dinucleotide + Octanoyl-ACP (n-C8:0ACP)  (cytosol)
   Genes: HMPREF9584_RS01545

98. 3-oxoacyl-[acyl-carrier-protein] synthase (n-C10:0), EC 2.3.1.41
   proton + Malonyl-[acyl-carrier protein] + Octanoyl-ACP (n-C8:0ACP) -> 3-Oxodecanoyl-[acyl-carrier protein] + acyl carrier protein + Carbon dioxide  (cytosol)
   Genes: HMPREF9584_RS04720 and (HMPREF9584_RS04730 or HMPREF9584_RS08355)

99. 3-oxoacyl-[acyl-carrier-protein] reductase (n-C10:0), EC 1.1.1.100
   3-Oxodecanoyl-[acyl-carrier protein] + proton + Nicotinamide adenine dinucleotide phosphate - reduced <-> (R)-3-Hydroxydecanoyl-[acyl-carrier protein] + Nicotinamide adenine dinucleotide phosphate  (cytosol)
   Genes: HMPREF9584_RS01540 or HMPREF9584_RS08330 or HMPREF9584_RS09360 or HMPREF9584_RS00675

100. 3-hydroxyacyl-[acyl-carrier-protein] dehydratase (n-C10:0), EC 4.2.1.59
   (R)-3-Hydroxydecanoyl-[acyl-carrier protein] -> Water + trans-Dec-2-enoyl-[acyl-carrier protein]  (cytosol)

101. enoyl-[acyl-carrier-protein] reductase (NADH) (n-C10:0), EC 1.3.1.9
   proton + Nicotinamide adenine dinucleotide - reduced + trans-Dec-2-enoyl-[acyl-carrier protein] -> Decanoyl-ACP (n-C10:0ACP) + Nicotinamide adenine dinucleotide  (cytosol)
   Genes: HMPREF9584_RS01545

102. 3-oxoacyl-[acyl-carrier-protein] synthase (n-C12:0), EC 2.3.1.41
   Decanoyl-ACP (n-C10:0ACP) + proton + Malonyl-[acyl-carrier protein] -> 3-Oxododecanoyl-[acyl-carrier protein] + acyl carrier protein + Carbon dioxide  (cytosol)
   Genes: (HMPREF9584_RS08355 or HMPREF9584_RS04730) and HMPREF9584_RS04720

103. 3-oxoacyl-[acyl-carrier-protein] reductase (n-C12:0), EC 1.1.1.100
   3-Oxododecanoyl-[acyl-carrier protein] + proton + Nicotinamide adenine dinucleotide phosphate - reduced <-> (R)-3-Hydroxydodecanoyl-[acyl-carrier protein] + Nicotinamide adenine dinucleotide phosphate  (cytosol)
   Genes: HMPREF9584_RS01540 or HMPREF9584_RS00675 or HMPREF9584_RS09360 or HMPREF9584_RS08330

104. 3-hydroxyacyl-[acyl-carrier-protein] dehydratase (n-C12:0), EC 4.2.1.59
   (R)-3-Hydroxydodecanoyl-[acyl-carrier protein] -> Water + trans-Dodec-2-enoyl-[acyl-carrier protein]  (cytosol)

105. enoyl-[acyl-carrier-protein] reductase (NADH) (n-C12:0), EC 1.3.1.9
   proton + Nicotinamide adenine dinucleotide - reduced + trans-Dodec-2-enoyl-[acyl-carrier protein] -> Dodecanoyl-ACP (n-C12:0ACP) + Nicotinamide adenine dinucleotide  (cytosol)
   Genes: HMPREF9584_RS01545

106. 3-oxoacyl-[acyl-carrier-protein] synthase (n-C14:0), EC 2.3.1.41
   Dodecanoyl-ACP (n-C12:0ACP) + proton + Malonyl-[acyl-carrier protein] -> 3-Oxotetradecanoyl-[acyl-carrier protein] + acyl carrier protein + Carbon dioxide  (cytosol)
   Genes: HMPREF9584_RS04720 and (HMPREF9584_RS04730 or HMPREF9584_RS08355)

107. 3-oxoacyl-[acyl-carrier-protein] reductase (n-C14:0), EC 1.1.1.100
   3-Oxotetradecanoyl-[acyl-carrier protein] + proton + Nicotinamide adenine dinucleotide phosphate - reduced <-> (R)-3-Hydroxytetradecanoyl-[acyl-carrier protein] + Nicotinamide adenine dinucleotide phosphate  (cytosol)
   Genes: HMPREF9584_RS08330 or HMPREF9584_RS09360 or HMPREF9584_RS00675 or HMPREF9584_RS01540

108. 3-hydroxyacyl-[acyl-carrier-protein] dehydratase (n-C14:0), EC 4.2.1.59
   (R)-3-Hydroxytetradecanoyl-[acyl-carrier protein] -> Water + trans-Tetradec-2-enoyl-[acyl-carrier protein]  (cytosol)

109. enoyl-[acyl-carrier-protein] reductase (NADH) (n-C14:0), EC 1.3.1.9
   proton + Nicotinamide adenine dinucleotide - reduced + trans-Tetradec-2-enoyl-[acyl-carrier protein] -> Myristoyl-ACP (n-C14:0ACP) + Nicotinamide adenine dinucleotide  (cytosol)
   Genes: HMPREF9584_RS01545

110. 3-oxoacyl-[acyl-carrier-protein] synthase (n-C16:0), EC 2.3.1.41
   proton + Malonyl-[acyl-carrier protein] + Myristoyl-ACP (n-C14:0ACP) -> 3-Oxohexadecanoyl-[acyl-carrier protein] + acyl carrier protein + Carbon dioxide  (cytosol)
   Genes: (HMPREF9584_RS08355 or HMPREF9584_RS04730) and HMPREF9584_RS04720

111. 3-oxoacyl-[acyl-carrier-protein] reductase (n-C16:0), EC 1.1.1.100
   3-Oxohexadecanoyl-[acyl-carrier protein] + proton + Nicotinamide adenine dinucleotide phosphate - reduced <-> R-3-hydroxypalmitoyl-[acyl-carrier protein] + Nicotinamide adenine dinucleotide phosphate  (cytosol)
   Genes: HMPREF9584_RS01540 or HMPREF9584_RS09360 or HMPREF9584_RS08330 or HMPREF9584_RS00675

112. 3-hydroxyacyl-[acyl-carrier-protein] dehydratase (n-C16:0), EC 4.2.1.59
   R-3-hydroxypalmitoyl-[acyl-carrier protein] -> Water + trans-Hexadec-2-enoyl-[acyl-carrier protein]  (cytosol)

113. enoyl-[acyl-carrier-protein] reductase (NADH) (n-C16:0), EC 1.3.1.9
   proton + Nicotinamide adenine dinucleotide - reduced + trans-Hexadec-2-enoyl-[acyl-carrier protein] -> Nicotinamide adenine dinucleotide + Palmitoyl-ACP (n-C16:0ACP)  (cytosol)
   Genes: HMPREF9584_RS01545

114. 3-oxoacyl-[acyl-carrier-protein] synthase (n-C18:0), EC 2.3.1.41
   proton + Malonyl-[acyl-carrier protein] + Palmitoyl-ACP (n-C16:0ACP) -> 3-Oxooctadecanoyl-[acyl-carrier protein] + acyl carrier protein + Carbon dioxide  (cytosol)
   Genes: (HMPREF9584_RS08355 or HMPREF9584_RS04730) and HMPREF9584_RS04720

115. 3-oxoacyl-[acyl-carrier-protein] reductase (n-C18:0), EC 1.1.1.100
   3-Oxooctadecanoyl-[acyl-carrier protein] + proton + Nicotinamide adenine dinucleotide phosphate - reduced <-> (R)-3-Hydroxyoctadecanoyl-[acyl-carrier protein] + Nicotinamide adenine dinucleotide phosphate  (cytosol)
   Genes: HMPREF9584_RS01540 or HMPREF9584_RS00675 or HMPREF9584_RS08330 or HMPREF9584_RS09360

116. 3-hydroxyacyl-[acyl-carrier-protein] dehydratase (n-C18:0), EC 4.2.1.59
   (R)-3-Hydroxyoctadecanoyl-[acyl-carrier protein] -> Water + trans-octadec-2-enoyl-[acyl-carrier protein]  (cytosol)

117. enoyl-[acyl-carrier-protein] reductase (NADH) (n-C18:0), EC 1.3.1.9
   proton + Nicotinamide adenine dinucleotide - reduced + trans-octadec-2-enoyl-[acyl-carrier protein] -> Nicotinamide adenine dinucleotide + Octadecanoyl-ACP (n-C18:0ACP)  (cytosol)
   Genes: HMPREF9584_RS01545

Genes: HMPREF9584_RS01540, HMPREF9584_RS08330, HMPREF9584_RS09360, HMPREF9584_RS00675, HMPREF9584_RS04720, HMPREF9584_RS04730, HMPREF9584_RS08355, HMPREF9584_RS01545, WP_002515985.1, HMPREF9584_RS01090, HMPREF9584_RS08300, HMPREF9584_RS01220, HMPREF9584_RS08000